One subsystem of Model Exported from COBRA Toolbox (hongzhonglu/yeast_GEM_multi_omics_analysis), a genome-scale metabolic model of Saccharomyces cerevisiae S288C: 13 reactions and 56 genes.

1. ATP synthase
   ADP + 3 H+ + phosphate -> ATP + 2 H+ + H2O  (cytoplasm)
   Genes: ATP8 [Q0080] and ATP6 [Q0085] and OLI1 [Q0130] and ATP1 [YBL099W] and ATP3 [YBR039W] and ATP16 [YDL004W] and ATP5 [YDR298C] and ATP17 [YDR377W] and ATP2 [YJR121W] and ATP7 [YKL016C] and ATP14 [YLR295C] and ATP18 [YML081C-A] and ATP4 [YPL078C] and ATP15 [YPL271W] and TIM11 [YDR322C-A] and ATP20 [YPR020W] and ATP19 [YOL077W-A]

2. inorganic diphosphatase
   diphosphate + H2O -> H+ + 2 phosphate  (cytoplasm)
   Genes: IPP1 [YBR011C]

3. inorganic diphosphatase
   diphosphate + H2O -> H+ + 2 phosphate  (cytoplasm)
   Genes: PPA2 [YMR267W]

4. NADH dehydrogenase, cytosolic/mitochondrial
   H+ + NADH + ubiquinone-6 -> NAD + ubiquinol-6  (cytoplasm)
   Genes: NDE2 [YDL085W] or NDE1 [YMR145C]

5. NADH:ubiquinone oxidoreductase
   H+ + NADH + ubiquinone-6 -> NAD + ubiquinol-6  (cytoplasm)
   Genes: NDI1 [YML120C]

6. polyphosphate polymerase, c
   2 ATP + H2O -> 2 ADP + H+ + polyphosphate  (cytoplasm)
   Genes: VTC4 [YJL012C]
   Note: Volatile esters and polyphosphate curation (PR #337)

7. polyphosphate phosphohydrolase, v
   H2O + polyphosphate <-> H+ + 2 phosphate  (cytoplasm)
   Genes: PPX1 [YHR201C] or PPN1 [YDR452W]
   Note: Volatile esters and polyphosphate curation (PR #337)

8. polyphosphate phosphohydrolase, m
   H2O + polyphosphate <-> H+ + 2 phosphate  (cytoplasm)
   Genes: PPX1 [YHR201C] or PPN1 [YDR452W]
   Note: Volatile esters and polyphosphate curation (PR #337)

9. polyphosphate phosphohydrolase, n
   H2O + polyphosphate <-> H+ + 2 phosphate  (cytoplasm)
   Genes: PPX1 [YHR201C] or PPN1 [YDR452W]
   Note: Volatile esters and polyphosphate curation (PR #337)

10. ferrocytochrome-c:hydrogen-peroxide oxidoreductase
   2 ferrocytochrome c + hydrogen peroxide -> 2 ferricytochrome c + 2 H2O  (cytoplasm)
   Genes: (CYC7 [YEL039C] and CCP1 [YKR066C]) or (CYC1 [YJR048W] and CCP1 [YKR066C])
   Note: MetaNetX ID curated (PR #220)

11. ubiquinol:ferricytochrome c reductase
   2 ferricytochrome c + 1.266 H+ + ubiquinol-6 -> 2 ferrocytochrome c + 2.532 H+ + ubiquinone-6  (cytoplasm)
   Genes: (COB [Q0105] and COR1 [YBL045C] and QCR7 [YDR529C] and RIP1 [YEL024W] and CYC7 [YEL039C] and QCR6 [YFR033C] and QCR9 [YGR183C] and QCR10 [YHR001W-A] and QCR8 [YJL166W] and CYT1 [YOR065W] and QCR2 [YPR191W]) or (COB [Q0105] and COR1 [YBL045C] and QCR7 [YDR529C] and RIP1 [YEL024W] and QCR6 [YFR033C] and QCR9 [YGR183C] and QCR10 [YHR001W-A] and QCR8 [YJL166W] and CYC1 [YJR048W] and CYT1 [YOR065W] and QCR2 [YPR191W])

12. ferrocytochrome-c:oxygen oxidoreductase
   ferrocytochrome c + 1.266 H+ + 0.25 oxygen -> ferricytochrome c + 0.633 H+ + 0.5 H2O  (cytoplasm)
   Genes: (COX1 [Q0045] and COX2 [Q0250] and COX3 [Q0275] and COX9 [YDL067C] and CYC7 [YEL039C] and COX4 [YGL187C] and COX13 [YGL191W] and COX6 [YHR051W] and COX5B [YIL111W] and COX12 [YLR038C] and COX8 [YLR395C] and COX7 [YMR256C]) or (COX1 [Q0045] and COX2 [Q0250] and COX3 [Q0275] and COX9 [YDL067C] and CYC7 [YEL039C] and COX4 [YGL187C] and COX13 [YGL191W] and COX6 [YHR051W] and COX12 [YLR038C] and COX8 [YLR395C] and COX7 [YMR256C] and COX5A [YNL052W]) or (COX1 [Q0045] and COX2 [Q0250] and COX3 [Q0275] and COX9 [YDL067C] and COX4 [YGL187C] and COX13 [YGL191W] and COX6 [YHR051W] and COX5B [YIL111W] and CYC1 [YJR048W] and COX12 [YLR038C] and COX8 [YLR395C] and COX7 [YMR256C]) or (COX1 [Q0045] and COX2 [Q0250] and COX3 [Q0275] and COX9 [YDL067C] and COX4 [YGL187C] and COX13 [YGL191W] and COX6 [YHR051W] and CYC1 [YJR048W] and COX12 [YLR038C] and COX8 [YLR395C] and COX7 [YMR256C] and COX5A [YNL052W]) or (COX1 [Q0045] and COX2 [Q0250] and COX3 [Q0275] and COX9 [YDL067C] and COX23 [YHR116W] and COX20 [YDR231C] and COX18 [YGR062C] and COX16 [YJL003W] and COX11 [YPL132W] and COX19 [YLL018C-A])
   Note: MetaNetX ID curated (PR #220)

13. thiosulfate:ferricytochrome-c oxidoreductase
   2 ferricytochrome c + 2 thiosulfate <-> 2 ferrocytochrome c + tetrathionate  (cytoplasm)
   Note: added after the Biolog update (PR #149); R00029;tetrathionate_S Source | MetaNetX ID curated (PR #220) | KEGG ID curated (PR #220) | model.S(2597,3743) curated (PR #222) | model.S(2598,3743) curated (PR #222)

Subsystem: Oxidative phosphorylation